Pyrimidine utilization in Geobacillus kaustophilus HTA426
Subsystem of Geobacillus kaustophilus HTA426 SEED model (ModelSEED/ProjectNotebooks), a genome-scale metabolic model of Geobacillus kaustophilus HTA426. It holds 4 reactions and 2 genes.

1. 5,6-Dihydrouracil:NADP+ oxidoreductase (rxn00720), EC 1.3.1.2
   NADP + Hydrouracil <=> NADPH + H+ + Uracil  (cytosol)
   Genes: peg.271

2. 5,6-Dihydrothymine:NADP+ oxidoreductase (rxn01028), EC 1.3.1.2
   NADP + Dihydrothymine <=> NADPH + H+ + Thymine  (cytosol)
   Genes: peg.271

3. 5,6-Dihydrothymine amidohydrolase (rxn02190), EC 3.5.2.2
   H2O + Dihydrothymine <=> H+ + 3-Ureidoisobutyrate  (cytosol)
   Genes: peg.272

4. 5,6-Dihydrouracil amidohydrolase (rxn01626), EC 3.5.2.2
   H2O + Hydrouracil => H+ + 3-Ureidopropanoate  (cytosol)
   Genes: peg.272